AGORA2 Brevibacillus brevis NBRC 100599: Fructose and mannose metabolism
Organism: Brevibacillus brevis NBRC 100599
13 reactions and 14 genes.

- ATP + L-fucose → ADP + L-Fucose 1-phosphate + H+ in the cytosol. Fucokinase (EC 2.7.1.52), encoded by g.1051.peg.5828.
- D-Mannitol 1-phosphate + NAD+ ⇌ D-Fructose 6-phosphate + H+ + NADH in the cytosol. mannitol-1-phosphate 5-dehydrogenase (EC 1.1.1.17), encoded by g.1051.peg.5145 or g.1051.peg.5145.
- D-Mannose 6-phosphate ⇌ D-Fructose 6-phosphate in the cytosol. Mannose-6-Phosphate Isomerase (EC 5.3.1.8), encoded by g.1051.peg.1253.
- D-Fructose 6-phosphate + UTP → D-Fructose 1,6-bisphosphate + H+ + UDP in the cytosol. UTP:D-Fructose-6-Phosphate 1-Phosphotransferase, encoded by g.1051.peg.1047.
- GTP + H+ + D-Mannose 1-phosphate → GDP-alpha-D-mannose(2-) + Diphosphate in the cytosol. mannose-1-phosphate guanylyltransferase (EC 2.7.7.13), encoded by g.1051.peg.3753 or g.1051.peg.3753.
- GDP-alpha-D-mannose(2-) → GDP-4-dehydro-6-deoxy-alpha-D-mannose(2-) + H2O in the cytosol. GDP-D-Mannose Dehydratase (EC 4.2.1.47), encoded by g.1051.peg.413 or g.1051.peg.342.
- H2O + mannotriose (beta-1,4) ⇌ D-Galactose + Melibiose in the cytosol. Alpha-galactosidase (EC 3.2.1.22), encoded by g.1051.peg.2447 or g.1051.peg.2303.
- D-Mannose 1-phosphate ⇌ D-Mannose 6-phosphate in the cytosol. Phosphomannomutase (EC 5.4.2.8), encoded by g.1051.peg.3753 or g.1051.peg.218.
- D-glucose ⇌ D-Fructose in the cytosol. xylose isomerase (EC 5.3.1.5), encoded by g.1051.peg.5172.
- ATP + D-Fructose → ADP + D-Fructose 6-phosphate + H+ in the cytosol. Hexokinase (D-Fructose:ATP) (EC 2.7.1.1, 2.7.1.4), no gene assigned.
- ATP + D-Fructose → ADP + D-Fructose 1-phosphate + H+ in the cytosol. Ketohexokinase (EC 2.7.1.3), encoded by g.1051.peg.521.
- D-Fructose 1-phosphate ⇌ Dihydroxyacetone phosphate + D-Glyceraldehyde in the cytosol. D-Fructose 1-Phosphate D-Glyceraldehyde-3-Phosphate-Lyase (EC 4.1.2.13), encoded by g.1051.peg.4657.
- ATP + D-Glyceraldehyde → ADP + Glyceraldehyde 3-phosphate + H+ in the cytosol. Triokinase (EC 2.7.1.28), encoded by g.1051.peg.3125.